Oxidative Phosphorylation in Lactobacillus versmoldensis DSM 14857 KCTC 3814
Subsystem of EMBL GEMs Lactobacillus versmoldensis DSM 14857 KCTC 3814, a genome-scale metabolic model of Lactobacillus versmoldensis DSM 14857 KCTC 3814. It holds 12 reactions and 13 genes.
The model file names no subsystems; reactions are grouped by the subsystem or pathway that their identifiers have in BiGG, VMH, KEGG or MetaCyc, so a group may be only a fragment of its pathway.

- ATP [cytosol] + H2O [cytosol] + Calcium [extracellular space] → ADP [cytosol] + Calcium [cytosol] + H+ [cytosol] + Phosphate [cytosol]. Calcium transport via ABC system (EC 3.6.3.8), encoded by WP_010624341.1.
- 4 H+ [cytosol] + 0.5 O2 [cytosol] + Ubiquinol-8 [cytosol] → H2O [cytosol] + Ubiquinone-8 [cytosol] + 4 H+ [periplasm]. Cytochrome oxidase bo3 (ubiquinol-8: 4 protons) (periplasm), no gene assigned.
- Glycerol 3-phosphate + Ubiquinone-8 → Dihydroxyacetone phosphate + Ubiquinol-8 in the cytosol. Glycerol-3-phosphate dehydrogenase (ubiquinone-8), encoded by WP_010624980.1.
- H+ + Nicotinamide adenine dinucleotide phosphate - reduced + Ubiquinone-8 → Nicotinamide adenine dinucleotide phosphate + Ubiquinol-8 in the cytosol. NADPH Quinone Reductase (Ubiquinone-8), encoded by WP_010625385.1.
- 2 H+ [cytosol] + Nitrate [cytosol] + Ubiquinol-8 [cytosol] → H2O [cytosol] + Nitrite [cytosol] + Ubiquinone-8 [cytosol] + 2 H+ [extracellular space]. Nitrate reductase (Ubiquinol-8), encoded by WP_010625402.1 and WP_010625403.1 and WP_010625404.1 and WP_029508247.1.
- H2O + Pyruvate + Ubiquinone-8 → Acetate + CO2 + Ubiquinol-8 in the cytosol. Pyruvate oxidase, encoded by WP_010625139.1.
- H+ + Nicotinamide adenine dinucleotide phosphate - reduced + Ubiquinone → Nicotinamide adenine dinucleotide phosphate + Ubiquinol in the cytosol. QRr, encoded by WP_010624537.1.
- H+ + Nicotinamide adenine dinucleotide phosphate - reduced + Oxidized thioredoxin → Nicotinamide adenine dinucleotide phosphate + Reduced thioredoxin in the cytosol. Thioredoxin reductase (NADPH) (EC 1.8.1.9), encoded by WP_010624241.1 or WP_010624546.1 or WP_010624777.1 or WP_010625308.1.
- Glycerol 3-phosphate + Menaquinone 8 → Dihydroxyacetone phosphate + Menaquinol 8 in the cytosol. Glycerol-3-phosphate dehydrogenase (menaquinone-8), encoded by WP_010624980.1.
- 2 H+ [cytosol] + Menaquinol 8 [cytosol] + Nitrate [cytosol] → H2O [cytosol] + Menaquinone 8 [cytosol] + Nitrite [cytosol] + 2 H+ [extracellular space]. Nitrate reductase (Menaquinol-8), encoded by WP_010625402.1 and WP_010625403.1 and WP_010625404.1 and WP_029508247.1.
- 2-Demethylmenaquinone 8 + Glycerol 3-phosphate → 2-Demethylmenaquinol 8 + Dihydroxyacetone phosphate in the cytosol. Glycerol-3-phosphate dehydrogenase (demethylmenaquinone-8) (EC 1.1.99.5), encoded by WP_010624980.1.
- 2-Demethylmenaquinol 8 [cytosol] + H+ [extracellular space] + Trimethylamine N-oxide [extracellular space] → 2-Demethylmenaquinone 8 [cytosol] + H2O [extracellular space] + Trimethylamine [extracellular space]. Trimethylamine N-oxide reductase (demethylmenaquinol 8), no gene assigned.